Fatty acid metabolism - Marinobacter psychrophilus
KEGG pathway mpq01212
Organism: Marinobacter psychrophilus (Prokaryotes > Bacteria > other Gammaproteobacteria > Marinobacter)
Genes are placed on KEGG's reference pathway by orthology. The organism may not use every step.
Class: Pathway map

[Fatty acid biosynthesis, elongation (module M00083, complete in this genome)]
1) Acetyl-[acyl-carrier protein] + Malonyl-[acyl-carrier protein] => Acetoacetyl-[acp]. Acetyl-[acyl-carrier protein] + Malonyl-[acyl-carrier protein] <=> Acetoacetyl-[acp] + CO2 + Acyl-carrier protein (R04355, EC 2.3.1.41). Catalysed by 3-oxoacyl-[acyl-carrier-protein] synthase I: ABA45_04345, ABA45_15200.
2) Acetoacetyl-[acp] => (3R)-3-Hydroxybutanoyl-[acyl-carrier protein]. (3R)-3-Hydroxybutanoyl-[acyl-carrier protein] + NADP+ <=> Acetoacetyl-[acp] + NADPH + H+ (R04533, EC 1.1.1.100). Catalysed by 3-oxoacyl-[acyl-carrier protein] reductase: fabG (ABA45_04925), fabG (ABA45_05000), fabG (ABA45_11580), ABA45_13945, fabG (ABA45_17520), ABA45_17760.
3) (3R)-3-Hydroxybutanoyl-[acyl-carrier protein] => But-2-enoyl-[acyl-carrier protein]. (3R)-3-Hydroxybutanoyl-[acyl-carrier protein] <=> But-2-enoyl-[acyl-carrier protein] + H2O (R04428, EC 4.2.1.59). Catalysed by 3-hydroxyacyl-[acyl-carrier protein] dehydratase / trans-2-decenoyl-[acyl-carrier protein] isomerase: ABA45_15195; 3-hydroxyacyl-[acyl-carrier-protein] dehydratase: ABA45_06065.
4) But-2-enoyl-[acyl-carrier protein] => Butyryl-[acp]. Butyryl-[acp] + NAD+ <=> But-2-enoyl-[acyl-carrier protein] + NADH + H+ (R04429, EC 1.3.1.9). Catalysed by enoyl-[acyl-carrier protein] reductase I: ABA45_09995. Alternatively: Butyryl-[acp] + NADP+ <=> But-2-enoyl-[acyl-carrier protein] + NADPH + H+ (R04430, EC 1.3.1.10). Catalysed by enoyl-[acyl-carrier protein] reductase I: ABA45_09995.
5) Butyryl-[acp] + Malonyl-[acyl-carrier protein] => 3-Oxohexanoyl-[acp]. Butyryl-[acp] + Malonyl-[acyl-carrier protein] <=> 3-Oxohexanoyl-[acp] + CO2 + Acyl-carrier protein (R04952, EC 2.3.1.41). Catalysed by 3-oxoacyl-[acyl-carrier-protein] synthase I: ABA45_04345, ABA45_15200.
6) 3-Oxohexanoyl-[acp] => (3R)-3-Hydroxyhexanoyl-[acyl-carrier protein]. (3R)-3-Hydroxyhexanoyl-[acyl-carrier protein] + NADP+ <=> 3-Oxohexanoyl-[acp] + NADPH + H+ (R04953, EC 1.1.1.100). Catalysed by 3-oxoacyl-[acyl-carrier protein] reductase: fabG, ABA45_13945, ABA45_17760.
7) (3R)-3-Hydroxyhexanoyl-[acyl-carrier protein] => trans-Hex-2-enoyl-[acp]. (3R)-3-Hydroxyhexanoyl-[acyl-carrier protein] <=> trans-Hex-2-enoyl-[acp] + H2O (R04954, EC 4.2.1.59). Catalysed by 3-hydroxyacyl-[acyl-carrier protein] dehydratase / trans-2-decenoyl-[acyl-carrier protein] isomerase: ABA45_15195; 3-hydroxyacyl-[acyl-carrier-protein] dehydratase: ABA45_06065.
8) trans-Hex-2-enoyl-[acp] => Hexanoyl-[acp]. Hexanoyl-[acp] + NAD+ <=> trans-Hex-2-enoyl-[acp] + NADH + H+ (R04955, EC 1.3.1.9). Catalysed by enoyl-[acyl-carrier protein] reductase I: ABA45_09995. Alternatively: Hexanoyl-[acp] + NADP+ <=> trans-Hex-2-enoyl-[acp] + NADPH + H+ (R04956, EC 1.3.1.10). Catalysed by enoyl-[acyl-carrier protein] reductase I: ABA45_09995.
9) Hexanoyl-[acp] + Malonyl-[acyl-carrier protein] => 3-Oxooctanoyl-[acp]. Hexanoyl-[acp] + Malonyl-[acyl-carrier protein] <=> 3-Oxooctanoyl-[acp] + CO2 + Acyl-carrier protein (R04957, EC 2.3.1.41). Catalysed by 3-oxoacyl-[acyl-carrier-protein] synthase I: ABA45_04345, ABA45_15200.
10) 3-Oxooctanoyl-[acp] => (3R)-3-Hydroxyoctanoyl-[acyl-carrier protein]. (3R)-3-Hydroxyoctanoyl-[acyl-carrier protein] + NADP+ <=> 3-Oxooctanoyl-[acp] + NADPH + H+ (R04536, EC 1.1.1.100). Catalysed by 3-oxoacyl-[acyl-carrier protein] reductase: fabG, ABA45_13945, ABA45_17760.
11) (3R)-3-Hydroxyoctanoyl-[acyl-carrier protein] => trans-Oct-2-enoyl-[acp]. (3R)-3-Hydroxyoctanoyl-[acyl-carrier protein] <=> trans-Oct-2-enoyl-[acp] + H2O (R04537, EC 4.2.1.59). Catalysed by 3-hydroxyacyl-[acyl-carrier protein] dehydratase / trans-2-decenoyl-[acyl-carrier protein] isomerase: ABA45_15195; 3-hydroxyacyl-[acyl-carrier-protein] dehydratase: ABA45_06065.
12) trans-Oct-2-enoyl-[acp] => Octanoyl-[acp]. Octanoyl-[acp] + NAD+ <=> trans-Oct-2-enoyl-[acp] + NADH + H+ (R04958, EC 1.3.1.9). Catalysed by enoyl-[acyl-carrier protein] reductase I: ABA45_09995. Alternatively: Octanoyl-[acp] + NADP+ <=> trans-Oct-2-enoyl-[acp] + NADPH + H+ (R04959, EC 1.3.1.10). Catalysed by enoyl-[acyl-carrier protein] reductase I: ABA45_09995.
13) Octanoyl-[acp] + Malonyl-[acyl-carrier protein] => 3-Oxodecanoyl-[acp]. Octanoyl-[acp] + Malonyl-[acyl-carrier protein] <=> 3-Oxodecanoyl-[acp] + CO2 + Acyl-carrier protein (R04960, EC 2.3.1.41). Catalysed by 3-oxoacyl-[acyl-carrier-protein] synthase I: ABA45_04345, ABA45_15200.
14) 3-Oxodecanoyl-[acp] => (3R)-3-Hydroxydecanoyl-[acyl-carrier protein]. (3R)-3-Hydroxydecanoyl-[acyl-carrier protein] + NADP+ <=> 3-Oxodecanoyl-[acp] + NADPH (R04534, EC 1.1.1.100). Catalysed by 3-oxoacyl-[acyl-carrier protein] reductase: fabG, ABA45_13945, ABA45_17760.
15) (3R)-3-Hydroxydecanoyl-[acyl-carrier protein] => trans-Dec-2-enoyl-[acp]. (3R)-3-Hydroxydecanoyl-[acyl-carrier protein] <=> trans-Dec-2-enoyl-[acp] + H2O (R04535, EC 4.2.1.59). Catalysed by 3-hydroxyacyl-[acyl-carrier protein] dehydratase / trans-2-decenoyl-[acyl-carrier protein] isomerase: ABA45_15195; 3-hydroxyacyl-[acyl-carrier-protein] dehydratase: ABA45_06065.
16) trans-Dec-2-enoyl-[acp] => Decanoyl-[acp]. Decanoyl-[acp] + NAD+ <=> trans-Dec-2-enoyl-[acp] + NADH + H+ (R04961, EC 1.3.1.9). Catalysed by enoyl-[acyl-carrier protein] reductase I: ABA45_09995. Alternatively: Decanoyl-[acp] + NADP+ <=> trans-Dec-2-enoyl-[acp] + NADPH + H+ (R04962, EC 1.3.1.10). Catalysed by enoyl-[acyl-carrier protein] reductase I: ABA45_09995.
17) Decanoyl-[acp] + Malonyl-[acyl-carrier protein] => 3-Oxododecanoyl-[acp]. Decanoyl-[acp] + Malonyl-[acyl-carrier protein] <=> 3-Oxododecanoyl-[acp] + CO2 + Acyl-carrier protein (R04963, EC 2.3.1.41). Catalysed by 3-oxoacyl-[acyl-carrier-protein] synthase I: ABA45_04345, ABA45_15200.
18) 3-Oxododecanoyl-[acp] => (3R)-3-Hydroxydodecanoyl-[acyl-carrier protein]. (3R)-3-Hydroxydodecanoyl-[acyl-carrier protein] + NADP+ <=> 3-Oxododecanoyl-[acp] + NADPH + H+ (R04964, EC 1.1.1.100). Catalysed by 3-oxoacyl-[acyl-carrier protein] reductase: fabG, ABA45_13945, ABA45_17760.
19) (3R)-3-Hydroxydodecanoyl-[acyl-carrier protein] => trans-Dodec-2-enoyl-[acp]. (3R)-3-Hydroxydodecanoyl-[acyl-carrier protein] <=> trans-Dodec-2-enoyl-[acp] + H2O (R04965, EC 4.2.1.59). Catalysed by 3-hydroxyacyl-[acyl-carrier protein] dehydratase / trans-2-decenoyl-[acyl-carrier protein] isomerase: ABA45_15195; 3-hydroxyacyl-[acyl-carrier-protein] dehydratase: ABA45_06065.
20) trans-Dodec-2-enoyl-[acp] => Dodecanoyl-[acyl-carrier protein]. Dodecanoyl-[acyl-carrier protein] + NAD+ <=> trans-Dodec-2-enoyl-[acp] + NADH + H+ (R04724, EC 1.3.1.9). Catalysed by enoyl-[acyl-carrier protein] reductase I: ABA45_09995. Alternatively: Dodecanoyl-[acyl-carrier protein] + NADP+ <=> trans-Dodec-2-enoyl-[acp] + NADPH + H+ (R04725, EC 1.3.1.10). Catalysed by enoyl-[acyl-carrier protein] reductase I: ABA45_09995.
21) Dodecanoyl-[acyl-carrier protein] + Malonyl-[acyl-carrier protein] => 3-Oxotetradecanoyl-[acp]. Dodecanoyl-[acyl-carrier protein] + Malonyl-[acyl-carrier protein] <=> 3-Oxotetradecanoyl-[acp] + CO2 + Acyl-carrier protein (R04726, EC 2.3.1.41). Catalysed by 3-oxoacyl-[acyl-carrier-protein] synthase I: ABA45_04345, ABA45_15200.
22) 3-Oxotetradecanoyl-[acp] => (3R)-3-Hydroxytetradecanoyl-[acyl-carrier protein]. (3R)-3-Hydroxytetradecanoyl-[acyl-carrier protein] + NADP+ <=> 3-Oxotetradecanoyl-[acp] + NADPH + H+ (R04566, EC 1.1.1.100). Catalysed by 3-oxoacyl-[acyl-carrier protein] reductase: fabG, ABA45_13945, ABA45_17760.
23) (3R)-3-Hydroxytetradecanoyl-[acyl-carrier protein] => trans-Tetradec-2-enoyl-[acp]. (3R)-3-Hydroxytetradecanoyl-[acyl-carrier protein] <=> trans-Tetradec-2-enoyl-[acp] + H2O (R04568, EC 4.2.1.59). Catalysed by 3-hydroxyacyl-[acyl-carrier protein] dehydratase / trans-2-decenoyl-[acyl-carrier protein] isomerase: ABA45_15195; 3-hydroxyacyl-[acyl-carrier-protein] dehydratase: ABA45_06065.
24) trans-Tetradec-2-enoyl-[acp] => Tetradecanoyl-[acp]. Tetradecanoyl-[acp] + NAD+ <=> trans-Tetradec-2-enoyl-[acp] + NADH + H+ (R04966, EC 1.3.1.9). Catalysed by enoyl-[acyl-carrier protein] reductase I: ABA45_09995. Alternatively: Tetradecanoyl-[acp] + NADP+ <=> trans-Tetradec-2-enoyl-[acp] + NADPH + H+ (R04967, EC 1.3.1.10). Catalysed by enoyl-[acyl-carrier protein] reductase I: ABA45_09995.
25) Tetradecanoyl-[acp] + Malonyl-[acyl-carrier protein] => 3-Oxohexadecanoyl-[acp]. Tetradecanoyl-[acp] + Malonyl-[acyl-carrier protein] <=> 3-Oxohexadecanoyl-[acp] + CO2 + Acyl-carrier protein (R04968, EC 2.3.1.41). Catalysed by 3-oxoacyl-[acyl-carrier-protein] synthase I: ABA45_04345, ABA45_15200.
26) 3-Oxohexadecanoyl-[acp] => (3R)-3-Hydroxypalmitoyl-[acyl-carrier protein]. (3R)-3-Hydroxypalmitoyl-[acyl-carrier protein] + NADP+ <=> 3-Oxohexadecanoyl-[acp] + NADPH + H+ (R04543, EC 1.1.1.100). Catalysed by 3-oxoacyl-[acyl-carrier protein] reductase: fabG, ABA45_13945, ABA45_17760.
27) (3R)-3-Hydroxypalmitoyl-[acyl-carrier protein] => trans-Hexadec-2-enoyl-[acp]. (3R)-3-Hydroxypalmitoyl-[acyl-carrier protein] <=> trans-Hexadec-2-enoyl-[acp] + H2O (R04544, EC 4.2.1.59). Catalysed by 3-hydroxyacyl-[acyl-carrier protein] dehydratase / trans-2-decenoyl-[acyl-carrier protein] isomerase: ABA45_15195; 3-hydroxyacyl-[acyl-carrier-protein] dehydratase: ABA45_06065.
28) trans-Hexadec-2-enoyl-[acp] => Hexadecanoyl-[acp]. Hexadecanoyl-[acp] + NAD+ <=> trans-Hexadec-2-enoyl-[acp] + NADH + H+ (R04969, EC 1.3.1.9). Catalysed by enoyl-[acyl-carrier protein] reductase I: ABA45_09995. Alternatively: Hexadecanoyl-[acp] + NADP+ <=> trans-Hexadec-2-enoyl-[acp] + NADPH + H+ (R04970, EC 1.3.1.10). Catalysed by enoyl-[acyl-carrier protein] reductase I: ABA45_09995.

[beta-Oxidation (module M00087, complete in this genome)]
1) Palmitoyl-CoA => trans-Hexadec-2-enoyl-CoA. Palmitoyl-CoA + FAD <=> trans-Hexadec-2-enoyl-CoA + FADH2 (R01279, EC 1.3.8.7, 1.3.8.8, 1.3.99.-). Catalysed by acyl-CoA dehydrogenase: ABA45_10665, ABA45_12385, ABA45_15115; long-chain-acyl-CoA dehydrogenase: ABA45_12125; acyl-CoA dehydrogenase: fadE (ABA45_16900), ABA45_17405.
2) trans-Hexadec-2-enoyl-CoA <=> (S)-3-Hydroxyhexadecanoyl-CoA. (S)-3-Hydroxyhexadecanoyl-CoA <=> trans-Hexadec-2-enoyl-CoA + H2O (R04738, EC 4.2.1.17). Catalysed by enoyl-CoA hydratase: ABA45_15595; 3-hydroxyacyl-CoA dehydrogenase / enoyl-CoA hydratase / 3-hydroxybutyryl-CoA epimerase / enoyl-CoA isomerase: fadB (ABA45_08125); enoyl-CoA hydratase: ABA45_17810.
3) (S)-3-Hydroxyhexadecanoyl-CoA <=> 3-Oxopalmitoyl-CoA. (S)-3-Hydroxyhexadecanoyl-CoA + NAD+ <=> 3-Oxopalmitoyl-CoA + NADH + H+ (R04737, EC 1.1.1.35). Catalysed by 3-hydroxyacyl-CoA dehydrogenase / enoyl-CoA hydratase / 3-hydroxybutyryl-CoA epimerase / enoyl-CoA isomerase: fadB; 3-hydroxyacyl-CoA dehydrogenase: ABA45_15035.
4) 3-Oxopalmitoyl-CoA <=> Tetradecanoyl-CoA + Acetyl-CoA. Tetradecanoyl-CoA + Acetyl-CoA <=> CoA + 3-Oxopalmitoyl-CoA (R03991, EC 2.3.1.16). Catalysed by acetyl-CoA acyltransferase: fadA (ABA45_08130), ABA45_15030.
5) Tetradecanoyl-CoA => trans-Tetradec-2-enoyl-CoA. Tetradecanoyl-CoA + FAD <=> trans-Tetradec-2-enoyl-CoA + FADH2 (R03990, EC 1.3.8.7, 1.3.8.8, 1.3.99.-). Catalysed by acyl-CoA dehydrogenase: ABA45_10665, ABA45_12385, ABA45_15115; long-chain-acyl-CoA dehydrogenase: ABA45_12125; acyl-CoA dehydrogenase: fadE, ABA45_17405.
6) trans-Tetradec-2-enoyl-CoA <=> (S)-3-Hydroxytetradecanoyl-CoA. (S)-3-Hydroxytetradecanoyl-CoA <=> trans-Tetradec-2-enoyl-CoA + H2O (R04740, EC 4.2.1.17). Catalysed by enoyl-CoA hydratase: ABA45_15595; 3-hydroxyacyl-CoA dehydrogenase / enoyl-CoA hydratase / 3-hydroxybutyryl-CoA epimerase / enoyl-CoA isomerase: fadB; enoyl-CoA hydratase: ABA45_17810.
7) (S)-3-Hydroxytetradecanoyl-CoA <=> 3-Oxotetradecanoyl-CoA. (S)-3-Hydroxytetradecanoyl-CoA + NAD+ <=> 3-Oxotetradecanoyl-CoA + NADH (R04739, EC 1.1.1.35). Catalysed by 3-hydroxyacyl-CoA dehydrogenase / enoyl-CoA hydratase / 3-hydroxybutyryl-CoA epimerase / enoyl-CoA isomerase: fadB; 3-hydroxyacyl-CoA dehydrogenase: ABA45_15035.
8) 3-Oxotetradecanoyl-CoA <=> Lauroyl-CoA + Acetyl-CoA. Lauroyl-CoA + Acetyl-CoA <=> CoA + 3-Oxotetradecanoyl-CoA (R03858, EC 2.3.1.16). Catalysed by acetyl-CoA acyltransferase: fadA, ABA45_15030.
9) Lauroyl-CoA => 2-trans-Dodecenoyl-CoA. Lauroyl-CoA + FAD <=> 2-trans-Dodecenoyl-CoA + FADH2 (R03857, EC 1.3.8.7, 1.3.8.8, 1.3.99.-). Catalysed by acyl-CoA dehydrogenase: ABA45_10665, ABA45_12385, ABA45_15115; long-chain-acyl-CoA dehydrogenase: ABA45_12125; acyl-CoA dehydrogenase: fadE, ABA45_17405.
10) 2-trans-Dodecenoyl-CoA <=> (S)-3-Hydroxydodecanoyl-CoA. (S)-3-Hydroxydodecanoyl-CoA <=> 2-trans-Dodecenoyl-CoA + H2O (R04170, EC 4.2.1.17). Catalysed by enoyl-CoA hydratase: ABA45_15595; 3-hydroxyacyl-CoA dehydrogenase / enoyl-CoA hydratase / 3-hydroxybutyryl-CoA epimerase / enoyl-CoA isomerase: fadB; enoyl-CoA hydratase: ABA45_17810.
11) (S)-3-Hydroxydodecanoyl-CoA <=> 3-Oxododecanoyl-CoA. (S)-3-Hydroxydodecanoyl-CoA + NAD+ <=> 3-Oxododecanoyl-CoA + NADH + H+ (R04741, EC 1.1.1.35). Catalysed by 3-hydroxyacyl-CoA dehydrogenase / enoyl-CoA hydratase / 3-hydroxybutyryl-CoA epimerase / enoyl-CoA isomerase: fadB; 3-hydroxyacyl-CoA dehydrogenase: ABA45_15035.
12) 3-Oxododecanoyl-CoA <=> Decanoyl-CoA + Acetyl-CoA. Decanoyl-CoA + Acetyl-CoA <=> CoA + 3-Oxododecanoyl-CoA (R04742, EC 2.3.1.16). Catalysed by acetyl-CoA acyltransferase: fadA, ABA45_15030.
13) Decanoyl-CoA => trans-Dec-2-enoyl-CoA. Decanoyl-CoA + FAD <=> trans-Dec-2-enoyl-CoA + FADH2 (R04754, EC 1.3.8.7, 1.3.8.8, 1.3.99.-). Catalysed by acyl-CoA dehydrogenase: ABA45_10665, ABA45_12385, ABA45_15115; long-chain-acyl-CoA dehydrogenase: ABA45_12125; acyl-CoA dehydrogenase: fadE, ABA45_17405.
14) trans-Dec-2-enoyl-CoA <=> (S)-Hydroxydecanoyl-CoA. (S)-Hydroxydecanoyl-CoA <=> trans-Dec-2-enoyl-CoA + H2O (R04744, EC 4.2.1.17). Catalysed by enoyl-CoA hydratase: ABA45_15595; 3-hydroxyacyl-CoA dehydrogenase / enoyl-CoA hydratase / 3-hydroxybutyryl-CoA epimerase / enoyl-CoA isomerase: fadB; enoyl-CoA hydratase: ABA45_17810.
15) (S)-Hydroxydecanoyl-CoA <=> 3-Oxodecanoyl-CoA. (S)-Hydroxydecanoyl-CoA + NAD+ <=> 3-Oxodecanoyl-CoA + NADH + H+ (R04743, EC 1.1.1.35). Catalysed by 3-hydroxyacyl-CoA dehydrogenase: ABA45_15035.
16) 3-Oxodecanoyl-CoA <=> Octanoyl-CoA + Acetyl-CoA. Octanoyl-CoA + Acetyl-CoA <=> CoA + 3-Oxodecanoyl-CoA (R03778, EC 2.3.1.16). Catalysed by acetyl-CoA acyltransferase: fadA, ABA45_15030.
17) Octanoyl-CoA => trans-Oct-2-enoyl-CoA. Octanoyl-CoA + FAD <=> trans-Oct-2-enoyl-CoA + FADH2 (R03777, EC 1.3.8.7, 1.3.8.8, 1.3.99.-). Catalysed by acyl-CoA dehydrogenase: ABA45_10665, ABA45_12385, ABA45_15115; long-chain-acyl-CoA dehydrogenase: ABA45_12125; acyl-CoA dehydrogenase: fadE, ABA45_17405.
18) trans-Oct-2-enoyl-CoA <=> (S)-3-Hydroxyoctanoyl-CoA. (S)-3-Hydroxyoctanoyl-CoA <=> trans-Oct-2-enoyl-CoA + H2O (R04746, EC 4.2.1.17). Catalysed by enoyl-CoA hydratase: ABA45_15595; 3-hydroxyacyl-CoA dehydrogenase / enoyl-CoA hydratase / 3-hydroxybutyryl-CoA epimerase / enoyl-CoA isomerase: fadB; enoyl-CoA hydratase: ABA45_17810.
19) (S)-3-Hydroxyoctanoyl-CoA <=> 3-Oxooctanoyl-CoA. (S)-3-Hydroxyoctanoyl-CoA + NAD+ <=> 3-Oxooctanoyl-CoA + NADH + H+ (R04745, EC 1.1.1.35). Catalysed by 3-hydroxyacyl-CoA dehydrogenase / enoyl-CoA hydratase / 3-hydroxybutyryl-CoA epimerase / enoyl-CoA isomerase: fadB; 3-hydroxyacyl-CoA dehydrogenase: ABA45_15035.
20) 3-Oxooctanoyl-CoA <=> Hexanoyl-CoA + Acetyl-CoA. Hexanoyl-CoA + Acetyl-CoA <=> CoA + 3-Oxooctanoyl-CoA (R04747, EC 2.3.1.16). Catalysed by acetyl-CoA acyltransferase: fadA, ABA45_15030.
21) Hexanoyl-CoA => trans-Hex-2-enoyl-CoA. Hexanoyl-CoA + FAD <=> trans-Hex-2-enoyl-CoA + FADH2 (R04751, EC 1.3.8.7, 1.3.8.8, 1.3.99.-). Catalysed by acyl-CoA dehydrogenase: ABA45_10665, ABA45_12385, ABA45_15115; long-chain-acyl-CoA dehydrogenase: ABA45_12125; acyl-CoA dehydrogenase: fadE, ABA45_17405.
22) trans-Hex-2-enoyl-CoA <=> (S)-Hydroxyhexanoyl-CoA. (S)-Hydroxyhexanoyl-CoA <=> trans-Hex-2-enoyl-CoA + H2O (R04749, EC 4.2.1.17). Catalysed by enoyl-CoA hydratase: ABA45_15595; 3-hydroxyacyl-CoA dehydrogenase / enoyl-CoA hydratase / 3-hydroxybutyryl-CoA epimerase / enoyl-CoA isomerase: fadB.
23) (S)-Hydroxyhexanoyl-CoA <=> 3-Oxohexanoyl-CoA. (S)-Hydroxyhexanoyl-CoA + NAD+ <=> 3-Oxohexanoyl-CoA + NADH + H+ (R04748, EC 1.1.1.35). Catalysed by 3-hydroxyacyl-CoA dehydrogenase / enoyl-CoA hydratase / 3-hydroxybutyryl-CoA epimerase / enoyl-CoA isomerase: fadB; 3-hydroxyacyl-CoA dehydrogenase: ABA45_15035.
24) 3-Oxohexanoyl-CoA <=> Butanoyl-CoA + Acetyl-CoA. Acetyl-CoA + Butanoyl-CoA <=> CoA + 3-Oxohexanoyl-CoA (R01177, EC 2.3.1.16, 2.3.1.9). Catalysed by acetyl-CoA C-acetyltransferase: ABA45_12120, ABA45_12640, ABA45_15265; acetyl-CoA acyltransferase: fadA, ABA45_15030.
25) Butanoyl-CoA <=> Crotonoyl-CoA. Butanoyl-CoA + FAD <=> FADH2 + Crotonoyl-CoA (R01175, EC 1.3.8.7, 1.3.99.-). Catalysed by acyl-CoA dehydrogenase: ABA45_10665, ABA45_12385, ABA45_15115; acyl-CoA dehydrogenase: fadE, ABA45_17405.
26) Crotonoyl-CoA <=> (S)-3-Hydroxybutanoyl-CoA. (S)-3-Hydroxybutanoyl-CoA <=> Crotonoyl-CoA + H2O (R03026, EC 4.2.1.17). Catalysed by enoyl-CoA hydratase: ABA45_15595; 3-hydroxyacyl-CoA dehydrogenase / enoyl-CoA hydratase / 3-hydroxybutyryl-CoA epimerase / enoyl-CoA isomerase: fadB; enoyl-CoA hydratase: ABA45_17810.
27) (S)-3-Hydroxybutanoyl-CoA <=> Acetoacetyl-CoA. (S)-3-Hydroxybutanoyl-CoA + NAD+ <=> Acetoacetyl-CoA + NADH + H+ (R01975, EC 1.1.1.35). Catalysed by 3-hydroxyacyl-CoA dehydrogenase / enoyl-CoA hydratase / 3-hydroxybutyryl-CoA epimerase / enoyl-CoA isomerase: fadB; 3-hydroxyacyl-CoA dehydrogenase: ABA45_15035.
28) Acetoacetyl-CoA <=> Acetyl-CoA. 2 Acetyl-CoA <=> CoA + Acetoacetyl-CoA (R00238, EC 2.3.1.16, 2.3.1.9). Catalysed by acetyl-CoA C-acetyltransferase: ABA45_12120, ABA45_12640, ABA45_15265; acetyl-CoA acyltransferase: fadA, ABA45_15030.

[Fatty acid biosynthesis, initiation (module M00082, complete in this genome)]
1) Acetyl-CoA => Malonyl-CoA. ATP + Acetyl-CoA + HCO3- <=> ADP + Orthophosphate + Malonyl-CoA (R00742, EC 6.4.1.2). Catalysed by acetyl-CoA carboxylase, biotin carboxylase subunit: ABA45_16390; acetyl-CoA carboxylase carboxyl transferase subunit alpha: ABA45_06660; acetyl-CoA carboxylase carboxyl transferase subunit beta: ABA45_10060; acetyl-CoA carboxylase biotin carboxyl carrier protein: ABA45_16385.
2) Malonyl-CoA => Malonyl-[acyl-carrier protein]. Malonyl-CoA + Acyl-carrier protein <=> CoA + Malonyl-[acyl-carrier protein] (R01626, EC 2.3.1.39). Catalysed by [acyl-carrier-protein] S-malonyltransferase: ABA45_11585.
3) From the substrate of step 1: Acetyl-CoA => Acetyl-[acyl-carrier protein]. Reaction R01624. No gene is listed for this step.
4) Acetyl-[acyl-carrier protein] + Malonyl-[acyl-carrier protein] => Acetoacetyl-[acp]. Reaction R04355 (ABA45_04345, ABA45_15200), as in step 1 of module M00083.
- Alternative to steps 3-4: Acetyl-CoA + Malonyl-[acyl-carrier protein] => Acetoacetyl-[acp]. Acetyl-CoA + Malonyl-[acyl-carrier protein] <=> Acetoacetyl-[acp] + CoA + CO2 (R10707, EC 2.3.1.180). Catalysed by 3-oxoacyl-[acyl-carrier-protein] synthase III: ABA45_08790.

[Further reactions]
- Hexadecanoic acid => Palmitoyl-CoA. ATP + Hexadecanoic acid + CoA <=> AMP + Palmitoyl-CoA + Diphosphate (R01280, EC 6.2.1.3). Catalysed by long-chain-fatty-acid---CoA ligase: ABA45_07785, ABA45_10205, ABA45_15130.
- Hexadecanoyl-[acp] => 3-Oxostearoyl-[acp]. Hexadecanoyl-[acp] + Malonyl-[acyl-carrier protein] <=> 3-Oxostearoyl-[acp] + Acyl-carrier protein + CO2 (R07762, EC 2.3.1.41). Catalysed by 3-oxoacyl-[acyl-carrier-protein] synthase I: ABA45_04345, ABA45_15200.
- 3-Oxostearoyl-[acp] => (3R)-3-Hydroxyoctadecanoyl-[acyl-carrier protein]. 3-Oxostearoyl-[acp] + NADPH + H+ <=> (3R)-3-Hydroxyoctadecanoyl-[acyl-carrier protein] + NADP+ (R07763, EC 1.1.1.100). Catalysed by 3-oxoacyl-[acyl-carrier protein] reductase: fabG, ABA45_13945, ABA45_17760.
- (3R)-3-Hydroxyoctadecanoyl-[acyl-carrier protein] => (2E)-Octadecenoyl-[acp]. (3R)-3-Hydroxyoctadecanoyl-[acyl-carrier protein] <=> (2E)-Octadecenoyl-[acp] + H2O (R07764, EC 2.3.1.-, 4.2.1.-). Catalysed by 3-hydroxyacyl-[acyl-carrier-protein] dehydratase: ABA45_06065.
- (2E)-Octadecenoyl-[acp] => Octadecanoyl-[acyl-carrier protein]. (2E)-Octadecenoyl-[acp] + NADH + H+ <=> Octadecanoyl-[acyl-carrier protein] + NAD+ (R07765, EC 1.3.1.9). Catalysed by enoyl-[acyl-carrier protein] reductase I: ABA45_09995.
- Links Stearoyl-CoA and Oleoyl-CoA. Stearoyl-CoA + 2 Ferrocytochrome b5 + Oxygen + 2 H+ <=> Oleoyl-CoA + 2 Ferricytochrome b5 + 2 H2O (R02222, EC 1.14.19.1). Catalysed by stearoyl-CoA desaturase (Delta-9 desaturase): ABA45_09780.

[Modules complete in this genome]
- beta-Oxidation, acyl-CoA synthesis (M00086)
- Fatty acid biosynthesis, initiation (M00082)
- Fatty acid biosynthesis, elongation (M00083)
- beta-Oxidation (M00087)
